Biosynthesis of secondary metabolites - Gulosibacter sediminis (part 2 of 2)
KEGG pathway gsd01110
Organism: Gulosibacter sediminis (Prokaryotes > Bacteria > Actinomycetota > Gulosibacter)
Genes are placed on KEGG's reference pathway by orthology. The organism may not use every step.

Further reactions:
- Acetaldehyde <=> Acetate. Acetaldehyde + NAD+ + H2O <=> Acetate + NADH + H+ (R00710, EC 1.2.1.3). Catalysed by aldehyde dehydrogenase (NAD+): M3M28_08680.
- Acetate <=> Acetyl-CoA. ATP + Acetate + CoA <=> AMP + Diphosphate + Acetyl-CoA (R00235, EC 6.2.1.1). Catalysed by acetyl-CoA synthetase: M3M28_05005, acs (M3M28_10650).
- Propanoyl-CoA + Acetyl-CoA <=> 2-Methylacetoacetyl-CoA. Propanoyl-CoA + Acetyl-CoA <=> CoA + 2-Methylacetoacetyl-CoA (R00927, EC 2.3.1.16). Catalysed by acetyl-CoA acyltransferase: M3M28_03875, M3M28_07065.
- Acetaldehyde <=> Acetate. Acetaldehyde + NADP+ + H2O <=> Acetate + NADPH + H+ (R00711, EC 1.2.1.-). Catalysed by aldehyde dehydrogenase: M3M28_06635.
- Malonyl-CoA <=> Dodecanoyl-[acyl-carrier protein]. Malonyl-CoA + Acetyl-CoA <=> Dodecanoyl-[acyl-carrier protein] (R11671). Catalysed by 3-oxoacyl-[acyl-carrier protein] reductase: M3M28_01685, M3M28_06435, M3M28_09365; [acyl-carrier-protein] S-malonyltransferase: M3M28_06015.
- L-Aspartate <=> Oxaloacetate. L-Aspartate + 2-Oxoglutarate <=> Oxaloacetate + L-Glutamate (R00355, EC 2.6.1.1). Catalysed by aspartate aminotransferase: M3M28_10950.
- Pyruvate <=> Phosphoenolpyruvate. ATP + Pyruvate <=> ADP + Phosphoenolpyruvate (R00200, EC 2.7.1.40). Catalysed by pyruvate kinase: pyk (M3M28_06700).
- Pyruvate <=> Acetyl-CoA. Pyruvate + CoA + NAD+ <=> Acetyl-CoA + CO2 + NADH + H+ (R00209, EC 1.2.1.104). Catalysed by pyruvate dehydrogenase E1 component: aceE (M3M28_06025); dihydrolipoyl dehydrogenase: lpdA; pyruvate dehydrogenase E2 component (dihydrolipoyllysine-residue acetyltransferase): M3M28_00360, sucB (M3M28_06180).
- Oxaloacetate <=> Phosphoenolpyruvate. GTP + Oxaloacetate <=> GDP + Phosphoenolpyruvate + CO2 (R00431, EC 4.1.1.32). Catalysed by phosphoenolpyruvate carboxykinase (GTP): M3M28_09175.
- Oxaloacetate <=> Phosphoenolpyruvate. ITP + Oxaloacetate <=> IDP + Phosphoenolpyruvate + CO2 (R00726, EC 4.1.1.32). Catalysed by phosphoenolpyruvate carboxykinase (GTP): M3M28_09175.
- Dopamine <=> 3,4-Dihydroxyphenylacetaldehyde. Dopamine + H2O + Oxygen <=> 3,4-Dihydroxyphenylacetaldehyde + Ammonia + Hydrogen peroxide (R04300, EC 1.4.3.21). Catalysed by primary-amine oxidase: M3M28_01565.
- L-Tyrosine <=> 3-(4-Hydroxyphenyl)pyruvate. L-Tyrosine + 2-Oxoglutarate <=> 3-(4-Hydroxyphenyl)pyruvate + L-Glutamate (R00734, EC 2.6.1.1, 2.6.1.9). Catalysed by aspartate aminotransferase: M3M28_10950; histidinol-phosphate aminotransferase: M3M28_08270, M3M28_12150.
- Isopentenyl diphosphate + Geranyl diphosphate <=> 2-cis,6-trans-Farnesyl diphosphate. Geranyl diphosphate + Isopentenyl diphosphate <=> 2-cis,6-trans-Farnesyl diphosphate + Diphosphate (R08528, EC 2.5.1.68). Catalysed by short-chain Z-isoprenyl diphosphate synthase: M3M28_04715.
- Dimethylallyl diphosphate <=> tRNA containing 6-isopentenyladenosine. Dimethylallyl diphosphate + tRNA adenine <=> Diphosphate + tRNA containing 6-isopentenyladenosine (R01122, EC 2.5.1.75). Catalysed by tRNA dimethylallyltransferase: miaA (M3M28_08315).
- Dimethylallyl diphosphate <=> 1-Hydroxy-2-methyl-2-butenyl 4-diphosphate. Dimethylallyl diphosphate + 2 Oxidized ferredoxin + H2O <=> 1-Hydroxy-2-methyl-2-butenyl 4-diphosphate + 2 Reduced ferredoxin + 2 H+ (R08210, EC 1.17.7.4). Catalysed by 4-hydroxy-3-methylbut-2-en-1-yl diphosphate reductase: M3M28_04750.
- Menaquinone <=> Menaquinol. Menaquinone + H+ + NADH <=> Menaquinol + NAD+ (R02964, EC 1.6.5.2). Catalysed by NAD(P)H dehydrogenase (quinone): M3M28_08725.
- Phylloquinol <=> Phylloquinone. Phylloquinone + NADH + H+ <=> Phylloquinol + NAD+ (R03816, EC 1.6.5.2). Catalysed by NAD(P)H dehydrogenase (quinone): M3M28_08725.
- Diacetyl <=> (S)-Acetoin. Diacetyl + NADH + H+ <=> (S)-Acetoin + NAD+ (R09078, EC 1.1.1.304). Catalysed by meso-butanediol dehydrogenase / (S,S)-butanediol dehydrogenase / diacetyl reductase: M3M28_05955.
- 2-Oxoglutarate <=> Succinyl-CoA. 2-Oxoglutarate + CoA + NAD+ <=> Succinyl-CoA + CO2 + NADH + H+ (R08549, EC 1.2.1.105). Catalysed by dihydrolipoyl dehydrogenase: lpdA; multifunctional 2-oxoglutarate metabolism enzyme: M3M28_05410.
- L-Glutamate <=> 2-Oxoglutarate. 2 L-Glutamate + NADP+ <=> L-Glutamine + 2-Oxoglutarate + NADPH + H+ (R00114, EC 1.4.1.13). Catalysed by glutamate synthase (NADPH) large chain: gltB (M3M28_03015); glutamate synthase (NADPH) small chain: M3M28_03020.
- L-Glutamate <=> L-Glutamyl 5-phosphate. ATP + L-Glutamate <=> ADP + L-Glutamyl 5-phosphate (R00239, EC 2.7.2.11). Catalysed by glutamate 5-kinase: proB (M3M28_05965).
- L-Glutamate <=> N-Acetyl-L-glutamate. Acetyl-CoA + L-Glutamate <=> CoA + N-Acetyl-L-glutamate (R00259, EC 2.3.1.1). Catalysed by amino-acid N-acetyltransferase: M3M28_01315; glutamate N-acetyltransferase / amino-acid N-acetyltransferase: argJ (M3M28_08165).
- N-Acetyl-L-glutamate <=> N-Acetyl-L-glutamate 5-phosphate. ATP + N-Acetyl-L-glutamate <=> ADP + N-Acetyl-L-glutamate 5-phosphate (R02649, EC 2.7.2.8). Catalysed by acetylglutamate kinase: argB (M3M28_08160).
- L-Glutamate + L-Aspartate 4-semialdehyde <=> 2-Oxoglutarate + L-2,4-Diaminobutanoate (R06977, EC 2.6.1.76). Catalysed by diaminobutyrate-2-oxoglutarate transaminase: ectB (M3M28_10255).
- Uroporphyrinogen I <=> Coproporphyrinogen I. Uroporphyrinogen I <=> Coproporphyrinogen I + 4 CO2 (R04972, EC 4.1.1.37). Catalysed by uroporphyrinogen decarboxylase: hemE.
- Heme <=> Heme O. Heme + H2O + trans,trans-Farnesyl diphosphate <=> Heme O + Diphosphate (R07411, EC 2.5.1.141). Catalysed by heme o synthase: M3M28_06515.
- Heme O <=> Heme A. Heme O + H2O + 2 Acceptor <=> Heme A + 2 Reduced acceptor (R07412, EC 1.17.99.9). Catalysed by heme a synthase: M3M28_06510.
- 3-Phospho-D-glycerate <=> 3-Phospho-D-glyceroyl phosphate. ATP + 3-Phospho-D-glycerate <=> ADP + 3-Phospho-D-glyceroyl phosphate (R01512, EC 2.7.2.3). Catalysed by phosphoglycerate kinase: M3M28_06560.
- 3-Phospho-D-glycerate <=> 3-Phosphonooxypyruvate. 3-Phospho-D-glycerate + NAD+ <=> 3-Phosphonooxypyruvate + NADH + H+ (R01513, EC 1.1.1.95). Catalysed by D-3-phosphoglycerate dehydrogenase / 2-oxoglutarate reductase: M3M28_00875, serA (M3M28_12700).
- L-Serine <=> Pyruvate. L-Serine <=> Pyruvate + Ammonia (R00220, EC 4.3.1.19). Catalysed by threonine dehydratase: ilvA (M3M28_04680).
- L-Serine <=> O-Phospho-L-serine. O-Phospho-L-serine + H2O <=> L-Serine + Orthophosphate (R00582, EC 3.1.3.3). Catalysed by phosphoserine phosphatase: serB (M3M28_06430).
- O-Phospho-L-serine <=> 3-Phosphonooxypyruvate. O-Phospho-L-serine + 2-Oxoglutarate <=> 3-Phosphonooxypyruvate + L-Glutamate (R04173, EC 2.6.1.52). Catalysed by phosphoserine aminotransferase: serC (M3M28_03660).
- 2-(2'-Methylthio)ethylmalic acid <=> 3-(2'-Methylthio)ethylmalic acid (R08620, EC 4.2.1.170). Catalysed by 3-isopropylmalate/(R)-2-methylmalate dehydratase large subunit: leuC.
- 2-Oxo-5-methylthiopentanoic acid <=> Homomethionine. 2-Oxo-5-methylthiopentanoic acid + L-Amino acid <=> Homomethionine + 2-Oxo acid (R08622, EC 2.6.1.-). Catalysed by branched-chain amino acid aminotransferase: M3M28_02100.
- L-Homocysteine <=> L-Methionine. 5-Methyltetrahydropteroyltri-L-glutamate + L-Homocysteine <=> Tetrahydropteroyltri-L-glutamate + L-Methionine (R04405, EC 2.1.1.14). Catalysed by 5-methyltetrahydropteroyltriglutamate--homocysteine methyltransferase: M3M28_01375, metE (M3M28_04480), M3M28_05370.
- D-Glycerate <=> 2-Phospho-D-glycerate. D-Glycerate + ATP <=> 2-Phospho-D-glycerate + ADP (R08572, EC 2.7.1.165). Catalysed by glycerate 2-kinase: M3M28_00370.
- 2-Phospho-D-glycerate <=> Phosphoenolpyruvate. 2-Phospho-D-glycerate <=> Phosphoenolpyruvate + H2O (R00658, EC 4.2.1.11). Catalysed by enolase 1/2/3: eno (M3M28_04620).
- 2-Phospho-D-glycerate <=> 3-Phospho-D-glycerate (R01518, EC 5.4.2.11). Catalysed by 2,3-bisphosphoglycerate-dependent phosphoglycerate mutase: M3M28_03520.
- Ammonia <=> L-Glutamine. L-Glutamine + H2O <=> L-Glutamate + Ammonia (R00256, EC 3.5.1.2, 6.3.5.5). Catalysed by glutaminase: glsA (M3M28_05090); carbamoyl-phosphate synthase large subunit: carB, M3M28_09805; carbamoyl-phosphate synthase small subunit: carA; phosphoribosylformylglycinamidine synthase subunit PurQ / glutaminase: purQ (M3M28_00560).
- L-Proline <=> (S)-1-Pyrroline-5-carboxylate. L-Proline + NAD+ <=> (S)-1-Pyrroline-5-carboxylate + NADH + H+ (R01248, EC 1.5.1.2). Catalysed by pyrroline-5-carboxylate reductase: proC (M3M28_11340).
- L-Proline <=> (S)-1-Pyrroline-5-carboxylate. L-Proline + NADP+ <=> (S)-1-Pyrroline-5-carboxylate + NADPH + H+ (R01251, EC 1.5.1.2). Catalysed by pyrroline-5-carboxylate reductase: proC.
- L-Proline <=> (S)-1-Pyrroline-5-carboxylate. L-Proline + Quinone <=> (S)-1-Pyrroline-5-carboxylate + Hydroquinone (R01253, EC 1.5.5.2). Catalysed by RHH-type transcriptional regulator, proline utilization regulon repressor / proline dehydrogenase / delta 1-pyrroline-5-carboxylate dehydrogenase: M3M28_03205, M3M28_11630.
- ATP + Glycerol <=> ADP + sn-Glycerol 3-phosphate (R00847, EC 2.7.1.30). Catalysed by glycerol kinase: glpK (M3M28_09510).
- Links sn-Glycerol 3-phosphate and Glycerol. sn-Glycerol 3-phosphate + H2O <=> Glycerol + Orthophosphate (R00841, EC 3.1.3.21). Catalysed by glycerol-1-phosphatase: M3M28_08110.
- Links D-Glyceraldehyde and D-Glycerate. D-Glyceraldehyde + NAD+ + H2O <=> D-Glycerate + NADH + H+ (R01752, EC 1.2.1.3). Catalysed by aldehyde dehydrogenase (NAD+): M3M28_08680.
- Phosphatidate <=> CDP-diacylglycerol. CTP + Phosphatidate <=> Diphosphate + CDP-diacylglycerol (R01799, EC 2.7.7.41). Catalysed by phosphatidate cytidylyltransferase: M3M28_02765.
- Phosphatidate <=> 1-Acyl-sn-glycerol 3-phosphate. Phosphatidate + CoA <=> 1-Acyl-sn-glycerol 3-phosphate + Acyl-CoA (R02241, EC 2.3.1.51). Catalysed by 1-acyl-sn-glycerol-3-phosphate acyltransferase: M3M28_00805, M3M28_07450.
- ADP <=> ATP. ATP + NDP <=> ADP + Nucleoside triphosphate (R00331, EC 2.7.4.6). Catalysed by nucleoside-diphosphate kinase: ndk (M3M28_09105).
- L-Ornithine <=> L-Glutamate 5-semialdehyde. L-Ornithine + 2-Oxoglutarate <=> L-Glutamate 5-semialdehyde + L-Glutamate (R00667, EC 2.6.1.13). Catalysed by ornithine--oxo-acid transaminase: rocD (M3M28_11615).
- L-Glutamate 5-semialdehyde <=> L-Glutamyl 5-phosphate. L-Glutamate 5-semialdehyde + Orthophosphate + NADP+ <=> L-Glutamyl 5-phosphate + NADPH + H+ (R03313, EC 1.2.1.41). Catalysed by glutamate-5-semialdehyde dehydrogenase: M3M28_05970.
- N-Acetyl-L-glutamate 5-semialdehyde <=> N-Acetyl-L-glutamate 5-phosphate. N-Acetyl-L-glutamate 5-semialdehyde + Orthophosphate + NADP+ <=> N-Acetyl-L-glutamate 5-phosphate + NADPH + H+ (R03443, EC 1.2.1.38). Catalysed by N-acetyl-gamma-glutamyl-phosphate reductase: argC (M3M28_08170).
- N-Methylputrescine <=> 1-Methylpyrrolinium. N-Methylputrescine + Oxygen + H+ <=> 1-Methylpyrrolinium + Hydrogen peroxide + Ammonia (R04027, EC 1.4.3.21). Catalysed by primary-amine oxidase: M3M28_01565.
- sn-Glycerol 3-phosphate <=> Glycerone phosphate. sn-Glycerol 3-phosphate + NAD+ <=> Glycerone phosphate + NADH + H+ (R00842, EC 1.1.1.94). Catalysed by glycerol-3-phosphate dehydrogenase (NAD(P)+): M3M28_02405.
- sn-Glycerol 3-phosphate <=> Glycerone phosphate. sn-Glycerol 3-phosphate + NADP+ <=> Glycerone phosphate + NADPH + H+ (R00844, EC 1.1.1.94). Catalysed by glycerol-3-phosphate dehydrogenase (NAD(P)+): M3M28_02405.
- sn-Glycerol 3-phosphate <=> Glycerone phosphate. sn-Glycerol 3-phosphate + FAD <=> Glycerone phosphate + FADH2 (R00848, EC 1.1.5.3). Catalysed by glycerol-3-phosphate dehydrogenase: M3M28_12415.
- D-Ribulose 5-phosphate <=> D-Xylulose 5-phosphate (R01529, EC 5.1.3.1). Catalysed by ribulose-phosphate 3-epimerase: rpe (M3M28_06755).
- 2-Polyprenyl-6-methoxy-1,4-benzoquinone <=> 2-Polyprenyl-3-methyl-6-methoxy-1,4-benzoquinone. 2-Polyprenyl-6-methoxy-1,4-benzoquinone + S-Adenosyl-L-methionine <=> 2-Polyprenyl-3-methyl-6-methoxy-1,4-benzoquinone + S-Adenosyl-L-homocysteine (R08774). Catalysed by demethylmenaquinone methyltransferase / 2-methoxy-6-polyprenyl-1,4-benzoquinol methylase: M3M28_11155.
- D-Fructose 1,6-bisphosphate <=> Glycerone phosphate + D-Glyceraldehyde 3-phosphate (R01068, EC 4.1.2.13). Catalysed by fructose-bisphosphate aldolase, class II: fbaA (M3M28_04760), M3M28_07560.
- D-Glyceraldehyde 3-phosphate <=> Glycerone phosphate (R01015, EC 5.3.1.1). Catalysed by triosephosphate isomerase (TIM): tpiA (M3M28_06555).
- D-Glyceraldehyde 3-phosphate <=> 3-Phospho-D-glyceroyl phosphate. D-Glyceraldehyde 3-phosphate + Orthophosphate + NAD+ <=> 3-Phospho-D-glyceroyl phosphate + NADH + H+ (R01061, EC 1.2.1.12). Catalysed by glyceraldehyde 3-phosphate dehydrogenase (phosphorylating): gap (M3M28_06565), M3M28_08030.
- D-Glyceraldehyde 3-phosphate + D-Fructose 6-phosphate <=> D-Erythrose 4-phosphate + D-Xylulose 5-phosphate. D-Fructose 6-phosphate + D-Glyceraldehyde 3-phosphate <=> D-Erythrose 4-phosphate + D-Xylulose 5-phosphate (R01067, EC 2.2.1.1). Catalysed by transketolase: M3M28_01750, M3M28_01755, tkt (M3M28_06520).
- D-Glyceraldehyde 3-phosphate + Sedoheptulose 7-phosphate <=> D-Xylulose 5-phosphate + D-Ribose 5-phosphate. Sedoheptulose 7-phosphate + D-Glyceraldehyde 3-phosphate <=> D-Ribose 5-phosphate + D-Xylulose 5-phosphate (R01641, EC 2.2.1.1). Catalysed by transketolase: M3M28_01750, M3M28_01755, tkt.
- D-Ribose 5-phosphate <=> 5-Phospho-alpha-D-ribose 1-diphosphate. ATP + D-Ribose 5-phosphate <=> AMP + 5-Phospho-alpha-D-ribose 1-diphosphate (R01049, EC 2.7.6.1). Catalysed by ribose-phosphate pyrophosphokinase: M3M28_04470.
- D-Ribose 5-phosphate <=> D-Ribulose 5-phosphate (R01056, EC 5.3.1.6). Catalysed by ribose 5-phosphate isomerase B: M3M28_03360.
- D-Glyceraldehyde 3-phosphate + Sedoheptulose 7-phosphate <=> D-Erythrose 4-phosphate + D-Fructose 6-phosphate. Sedoheptulose 7-phosphate + D-Glyceraldehyde 3-phosphate <=> D-Erythrose 4-phosphate + D-Fructose 6-phosphate (R08575, EC 2.2.1.2). Catalysed by transaldolase: tal (M3M28_06525).
- D-Fructose 6-phosphate <=> D-Fructose 1,6-bisphosphate. D-Fructose 1,6-bisphosphate + H2O <=> D-Fructose 6-phosphate + Orthophosphate (R00762, EC 3.1.3.11). Catalysed by fructose-1,6-bisphosphatase II: glpX (M3M28_04765).
- L-2-Aminoadipate <=> 2-Oxoadipate. L-2-Aminoadipate + 2-Oxoglutarate <=> 2-Oxoadipate + L-Glutamate (R01939, EC 2.6.1.39). Catalysed by 2-aminoadipate transaminase: M3M28_12315.
- 2-Oxoadipate <=> Glutaryl-CoA. 2-Oxoadipate + CoA + NAD+ <=> Glutaryl-CoA + CO2 + NADH + H+ (R01933, EC 1.2.1.-). Catalysed by dihydrolipoyl dehydrogenase: lpdA.
- Glutaryl-CoA <=> Crotonoyl-CoA. Glutaryl-CoA + Electron-transferring flavoprotein <=> Crotonoyl-CoA + Reduced electron-transferring flavoprotein + CO2 (R02488, EC 1.3.8.6). Catalysed by glutaryl-CoA dehydrogenase: M3M28_09790.
- Indole <=> L-Tryptophan. L-Serine + Indole <=> L-Tryptophan + H2O (R00674, EC 4.2.1.20). Catalysed by tryptophan synthase alpha chain: trpA; tryptophan synthase beta chain: trpB.
- L-Arginine <=> Agmatine. L-Arginine <=> Agmatine + CO2 (R00566, EC 4.1.1.19). Catalysed by arginine decarboxylase: M3M28_01640; arginine decarboxylase: M3M28_08880, M3M28_10530.
- Agmatine <=> N-Carbamoylputrescine. Agmatine + H2O <=> N-Carbamoylputrescine + Ammonia (R01416, EC 3.5.3.12). Catalysed by agmatine deiminase: M3M28_02940.
- Propanoyl-CoA <=> (S)-Methylmalonyl-CoA. ATP + Propanoyl-CoA + HCO3- <=> ADP + Orthophosphate + (S)-Methylmalonyl-CoA (R01859, EC 6.4.1.3). Catalysed by acetyl-CoA/propionyl-CoA/long-chain acyl-CoA carboxylase, biotin carboxylase, biotin carboxyl carrier protein: M3M28_10205, M3M28_10315; propionyl-CoA/long-chain acyl-CoA carboxylase carboxyl transferase subunit: M3M28_10270.
- Prephenate <=> 3-(4-Hydroxyphenyl)pyruvate. Prephenate + NAD+ <=> 3-(4-Hydroxyphenyl)pyruvate + CO2 + NADH + H+ (R01728, EC 1.3.1.12). Catalysed by prephenate dehydrogenase: M3M28_08045.
- Isocitrate <=> Oxalosuccinate. Isocitrate + NADP+ <=> Oxalosuccinate + NADPH + H+ (R01899, EC 1.1.1.42). Catalysed by isocitrate dehydrogenase: M3M28_09515.
- Oxalosuccinate <=> 2-Oxoglutarate. Oxalosuccinate <=> 2-Oxoglutarate + CO2 (R00268, EC 1.1.1.42). Catalysed by isocitrate dehydrogenase: M3M28_09515.
- (S)-Malate <=> Oxaloacetate. (S)-Malate + Quinone <=> Oxaloacetate + Hydroquinone (R00361, EC 1.1.5.4). Catalysed by malate dehydrogenase (quinone): mqo (M3M28_10710).
- (S)-Malate <=> Fumarate. (S)-Malate <=> Fumarate + H2O (R01082, EC 4.2.1.2). Catalysed by fumarate hydratase, class II: M3M28_04730.
- D-Glucose 1-phosphate <=> alpha-D-Glucose 6-phosphate (R00959, EC 5.4.2.2). Catalysed by phosphoglucomutase: pgm (M3M28_11580).
- alpha-D-Glucose 6-phosphate <=> beta-D-Glucose 6-phosphate (R02739, EC 5.3.1.9). Catalysed by glucose-6-phosphate isomerase: M3M28_06530.
- beta-D-Glucose 6-phosphate <=> D-Glucono-1,5-lactone 6-phosphate. beta-D-Glucose 6-phosphate + NADP+ <=> D-Glucono-1,5-lactone 6-phosphate + NADPH + H+ (R02736, EC 1.1.1.363, 1.1.1.49). Catalysed by glucose-6-phosphate 1-dehydrogenase: zwf (M3M28_06535).
- D-Glucono-1,5-lactone 6-phosphate <=> 6-Phospho-D-gluconate. D-Glucono-1,5-lactone 6-phosphate + H2O <=> 6-Phospho-D-gluconate (R02035, EC 3.1.1.31). Catalysed by 6-phosphogluconolactonase: pgl (M3M28_06545).
- 6-Phospho-D-gluconate <=> D-Ribulose 5-phosphate. 6-Phospho-D-gluconate + NADP+ <=> D-Ribulose 5-phosphate + CO2 + NADPH + H+ (R01528, EC 1.1.1.44). Catalysed by 6-phosphogluconate dehydrogenase: gndA (M3M28_04490).
- 6-Phospho-D-gluconate <=> D-Ribulose 5-phosphate. 6-Phospho-D-gluconate + NAD+ <=> D-Ribulose 5-phosphate + CO2 + NADH + H+ (R10221, EC 1.1.1.343). Catalysed by 6-phosphogluconate dehydrogenase: gndA.
- beta-D-Glucose 6-phosphate <=> D-Glucono-1,5-lactone 6-phosphate. beta-D-Glucose 6-phosphate + NAD+ <=> D-Glucono-1,5-lactone 6-phosphate + NADH + H+ (R10907, EC 1.1.1.363). Catalysed by glucose-6-phosphate 1-dehydrogenase: zwf.
- alpha-D-Glucose 6-phosphate <=> beta-D-Fructose 6-phosphate (R02740, EC 5.3.1.9). Catalysed by glucose-6-phosphate isomerase: M3M28_06530.
- alpha-D-Glucose 6-phosphate <=> D-Fructose 6-phosphate (R13199, EC 5.3.1.9). Catalysed by glucose-6-phosphate isomerase: M3M28_06530.
- D-Glucose 1-phosphate <=> D-Glucose 6-phosphate (R08639, EC 5.4.2.2). Catalysed by phosphoglucomutase: pgm.
- D-Glucose 6-phosphate <=> D-Glucose. ATP + D-Glucose <=> ADP + D-Glucose 6-phosphate (R00299, EC 2.7.1.2). Catalysed by glucokinase: M3M28_08540.
- D-Glucose 6-phosphate <=> D-Fructose 6-phosphate (R00771, EC 5.3.1.9). Catalysed by glucose-6-phosphate isomerase: M3M28_06530.
- 1D-myo-Inositol 3-phosphate <=> myo-Inositol. 1D-myo-Inositol 3-phosphate + H2O <=> myo-Inositol + Orthophosphate (R01187, EC 3.1.3.25). Catalysed by myo-inositol-1(or 4)-monophosphatase: M3M28_11115.
- myo-Inositol <=> 2,4,6/3,5-Pentahydroxycyclohexanone. myo-Inositol + NAD+ <=> 2,4,6/3,5-Pentahydroxycyclohexanone + NADH + H+ (R01183, EC 1.1.1.18). Catalysed by myo-inositol 2-dehydrogenase / D-chiro-inositol 1-dehydrogenase: iolG (M3M28_00920).
- Starch <=> D-Glucose 1-phosphate. Starch + Orthophosphate <=> Amylose + D-Glucose 1-phosphate (R02111, EC 2.4.1.1). Catalysed by glycogen phosphorylase: glgP (M3M28_05985); 4-alpha-glucanotransferase: malQ (M3M28_04930).
- alpha,alpha-Trehalose <=> D-Glucose. alpha,alpha-Trehalose + Orthophosphate <=> D-Glucose + beta-D-Glucose 1-phosphate (R02727, EC 2.4.1.64). Catalysed by alpha,alpha-trehalose phosphorylase: M3M28_11030.
- L-Homoserine <=> O-Succinyl-L-homoserine. Succinyl-CoA + L-Homoserine <=> CoA + O-Succinyl-L-homoserine (R01777, EC 2.3.1.46). Catalysed by homoserine O-acetyltransferase/O-succinyltransferase: M3M28_05440.
- O-Succinyl-L-homoserine <=> Succinate + L-Cystathionine. O-Succinyl-L-homoserine + L-Cysteine <=> L-Cystathionine + Succinate (R03260, EC 2.5.1.48). Catalysed by cystathionine gamma-synthase: metB (M3M28_05765).
- Succinate <=> Succinyl-CoA. ATP + Succinate + CoA <=> ADP + Orthophosphate + Succinyl-CoA (R00405, EC 6.2.1.5). Catalysed by succinyl-CoA synthetase alpha subunit: sucD (M3M28_09435); succinyl-CoA synthetase beta subunit: sucC (M3M28_09440).
- Succinate <=> Fumarate. Quinone + Succinate <=> Hydroquinone + Fumarate (R02164, EC 1.3.5.1). Catalysed by succinate dehydrogenase flavoprotein subunit: sdhA (M3M28_10445); succinate dehydrogenase iron-sulfur subunit: M3M28_10450; succinate dehydrogenase cytochrome b subunit: sdhC (M3M28_10435); succinate dehydrogenase membrane anchor subunit: M3M28_10440.
- L-Threonine <=> Glycine. L-Threonine <=> Glycine + Acetaldehyde (R00751, EC 4.1.2.48). Catalysed by threonine aldolase: M3M28_10010.
- L-Threonine <=> 2-Oxobutanoate. L-Threonine <=> 2-Oxobutanoate + Ammonia (R00996, EC 4.3.1.19). Catalysed by threonine dehydratase: ilvA.
- beta-Citronellol <=> (R)-(+)-Citronellal. beta-Citronellol + NAD+ <=> (R)-(+)-Citronellal + NADH + H+ (R10125, EC 1.1.1.-). Catalysed by citronellol/citronellal dehydrogenase: M3M28_12510.
- Penicillin <=> Penicilloic acid. Penicillin + H2O <=> Penicilloic acid (R06363, EC 3.5.2.6). Catalysed by beta-lactamase class A: M3M28_00290.
- Fe-coproporphyrin III <=> Coproporphyrin III. Fe-coproporphyrin III + 2 H+ <=> Coproporphyrin III + Fe2+ (R11329, EC 4.99.1.9). Catalysed by protoporphyrin/coproporphyrin ferrochelatase: M3M28_12665.
- Aminofructose 6-phosphate <=> Iminoerythrose 4-phosphate. Aminofructose 6-phosphate + D-Ribose 5-phosphate <=> Iminoerythrose 4-phosphate + Sedoheptulose 7-phosphate (R06590, EC 2.2.1.1). Catalysed by transketolase: M3M28_01750, M3M28_01755, tkt.
- Cadaverine <=> 5-Aminopentanal. Cadaverine + H2O + Oxygen <=> 5-Aminopentanal + Ammonia + Hydrogen peroxide (R06740, EC 1.4.3.21). Catalysed by primary-amine oxidase: M3M28_01565.
- AMP <=> ADP. ATP + AMP <=> 2 ADP (R00127, EC 2.7.4.3). Catalysed by adenylate kinase: M3M28_09825.
- IMP <=> 1-(5'-Phosphoribosyl)-5-formamido-4-imidazolecarboxamide. IMP + H2O <=> 1-(5'-Phosphoribosyl)-5-formamido-4-imidazolecarboxamide (R01127, EC 3.5.4.10). Catalysed by phosphoribosylaminoimidazolecarboxamide formyltransferase / IMP cyclohydrolase: purH (M3M28_09415).
- IMP <=> Xanthosine 5'-phosphate. IMP + NAD+ + H2O <=> Xanthosine 5'-phosphate + NADH + H+ (R01130, EC 1.1.1.205). Catalysed by IMP dehydrogenase: M3M28_09505, guaB (M3M28_09580).
- Xanthosine 5'-phosphate <=> Xanthine. Xanthosine 5'-phosphate + Diphosphate <=> Xanthine + 5-Phospho-alpha-D-ribose 1-diphosphate (R02142, EC 2.4.2.8). Catalysed by hypoxanthine phosphoribosyltransferase: hpt (M3M28_00765).
- Xanthosine 5'-phosphate <=> Xanthosine. Xanthosine 5'-phosphate + H2O <=> Xanthosine + Orthophosphate (R02719, EC 3.1.3.5). Catalysed by 5'-nucleotidase: M3M28_01340, M3M28_08305.
- Xanthosine <=> Xanthine. Xanthosine + Orthophosphate <=> Xanthine + alpha-D-Ribose 1-phosphate (R02297, EC 2.4.2.1). Catalysed by purine-nucleoside phosphorylase: M3M28_10350.
- L-Asparagine <=> L-Aspartate. L-Asparagine + H2O <=> L-Aspartate + Ammonia (R00485, EC 3.5.1.1). Catalysed by L-asparaginase: M3M28_08835.
- Ethanol <=> Acetaldehyde. Ethanol + NAD+ <=> Acetaldehyde + NADH + H+ (R00754, EC 1.1.1.1). Catalysed by S-(hydroxymethyl)glutathione dehydrogenase / alcohol dehydrogenase: M3M28_02235, M3M28_09190; alcohol dehydrogenase, propanol-preferring: M3M28_02355, adhP (M3M28_06630).
- 5-Phosphoribosylamine <=> 5-Phospho-alpha-D-ribose 1-diphosphate. 5-Phosphoribosylamine + Diphosphate + L-Glutamate <=> L-Glutamine + 5-Phospho-alpha-D-ribose 1-diphosphate + H2O (R01072, EC 2.4.2.14). Catalysed by amidophosphoribosyltransferase: purF (M3M28_00590).
- L-Leucine <=> 4-Methyl-2-oxopentanoate. L-Leucine + 2-Oxoglutarate <=> 4-Methyl-2-oxopentanoate + L-Glutamate (R01090, EC 2.6.1.42). Catalysed by branched-chain amino acid aminotransferase: M3M28_02100.
- Butanoyl-CoA <=> Crotonoyl-CoA. Butanoyl-CoA + FAD <=> FADH2 + Crotonoyl-CoA (R01175, EC 1.3.3.6). Catalysed by acyl-CoA oxidase: M3M28_00690.
- beta-D-Glucose <=> beta-D-Glucose 6-phosphate. ATP + beta-D-Glucose <=> ADP + beta-D-Glucose 6-phosphate (R01600, EC 2.7.1.2). Catalysed by glucokinase: M3M28_08540.
- beta-D-Glucose <=> beta-D-Glucose 6-phosphate. Polyphosphate + beta-D-Glucose <=> Polyphosphate + beta-D-Glucose 6-phosphate (R02187, EC 2.7.1.63). Catalysed by polyphosphate glucokinase: M3M28_06100.
- Apo-[acyl-carrier protein] <=> Acyl-carrier protein. CoA + Apo-[acyl-carrier protein] <=> Adenosine 3',5'-bisphosphate + Acyl-carrier protein (R01625, EC 2.7.8.7). Catalysed by holo-[acyl-carrier protein] synthase: M3M28_09625.
- alpha-D-Glucose <=> alpha-D-Glucose 6-phosphate. ATP + alpha-D-Glucose <=> ADP + alpha-D-Glucose 6-phosphate (R01786, EC 2.7.1.2). Catalysed by glucokinase: M3M28_08540.
- alpha-D-Glucose <=> alpha-D-Glucose 6-phosphate. Polyphosphate + alpha-D-Glucose <=> Polyphosphate + alpha-D-Glucose 6-phosphate (R02189, EC 2.7.1.63). Catalysed by polyphosphate glucokinase: M3M28_06100.
- (R,R)-Butane-2,3-diol <=> (R)-Acetoin. (R,R)-Butane-2,3-diol + NAD+ <=> (R)-Acetoin + NADH + H+ (R02946, EC 1.1.1.4). Catalysed by (R,R)-butanediol dehydrogenase / meso-butanediol dehydrogenase / diacetyl reductase: M3M28_11620; meso-butanediol dehydrogenase / (S,S)-butanediol dehydrogenase / diacetyl reductase: M3M28_05955.
- (S)-3-Hydroxybutanoyl-CoA <=> Crotonoyl-CoA. (S)-3-Hydroxybutanoyl-CoA <=> Crotonoyl-CoA + H2O (R03026, EC 4.2.1.17). Catalysed by enoyl-CoA hydratase: M3M28_03890.
- Links (S)-2-Methylbutanoyl-CoA and CoA. (S)-2-Methylbutanoyl-CoA + Enzyme N6-(dihydrolipoyl)lysine <=> CoA + [Dihydrolipoyllysine-residue (2-methylpropanoyl)transferase] S-(2-methylbutanoyl)dihydrolipoyllysine (R03174, EC 2.3.1.168). Catalysed by 2-oxoisovalerate dehydrogenase E2 component (dihydrolipoyl transacylase): M3M28_11265, M3M28_12135.
- (S,S)-Butane-2,3-diol <=> (S)-Acetoin. (S,S)-Butane-2,3-diol + NAD+ <=> (S)-Acetoin + NADH + H+ (R03707, EC 1.1.1.76). Catalysed by meso-butanediol dehydrogenase / (S,S)-butanediol dehydrogenase / diacetyl reductase: M3M28_05955.
- 5-Phosphoribosylamine <=> 5'-Phosphoribosylglycinamide. ATP + 5-Phosphoribosylamine + Glycine <=> ADP + Orthophosphate + 5'-Phosphoribosylglycinamide (R04144, EC 6.3.4.13). Catalysed by phosphoribosylamine---glycine ligase: purD (M3M28_00575).
- 5'-Phosphoribosylglycinamide <=> 5'-Phosphoribosyl-N-formylglycinamide. 10-Formyltetrahydrofolate + 5'-Phosphoribosylglycinamide <=> Tetrahydrofolate + 5'-Phosphoribosyl-N-formylglycinamide (R04325, EC 2.1.2.2). Catalysed by phosphoribosylglycinamide formyltransferase 1: purN (M3M28_09420).
- 5'-Phosphoribosyl-N-formylglycinamide <=> 2-(Formamido)-N1-(5'-phosphoribosyl)acetamidine. ATP + 5'-Phosphoribosyl-N-formylglycinamide + L-Glutamine + H2O <=> ADP + Orthophosphate + 2-(Formamido)-N1-(5'-phosphoribosyl)acetamidine + L-Glutamate (R04463, EC 6.3.5.3). Catalysed by phosphoribosylformylglycinamidine synthase subunit PurS: purS (M3M28_00565); phosphoribosylformylglycinamidine synthase subunit PurQ / glutaminase: purQ; phosphoribosylformylglycinamidine synthase subunit PurL: purL (M3M28_00435).
- 2-(Formamido)-N1-(5'-phosphoribosyl)acetamidine <=> Aminoimidazole ribotide. ATP + 2-(Formamido)-N1-(5'-phosphoribosyl)acetamidine <=> ADP + Orthophosphate + Aminoimidazole ribotide (R04208, EC 6.3.3.1). Catalysed by phosphoribosylformylglycinamidine cyclo-ligase: purM (M3M28_00600).
- Aminoimidazole ribotide <=> 5-Carboxyamino-1-(5-phospho-D-ribosyl)imidazole. ATP + Aminoimidazole ribotide + HCO3- <=> ADP + Orthophosphate + 5-Carboxyamino-1-(5-phospho-D-ribosyl)imidazole (R07404, EC 6.3.4.18). Catalysed by 5-(carboxyamino)imidazole ribonucleotide synthase: M3M28_10245.
- 5-Carboxyamino-1-(5-phospho-D-ribosyl)imidazole <=> 1-(5-Phospho-D-ribosyl)-5-amino-4-imidazolecarboxylate (R07405, EC 5.4.99.18). Catalysed by 5-(carboxyamino)imidazole ribonucleotide mutase: purE (M3M28_10240).
- 1-(5'-Phosphoribosyl)-5-amino-4-(N-succinocarboxamide)-imidazole <=> 1-(5'-Phosphoribosyl)-5-amino-4-imidazolecarboxamide. 1-(5'-Phosphoribosyl)-5-amino-4-(N-succinocarboxamide)-imidazole <=> Fumarate + 1-(5'-Phosphoribosyl)-5-amino-4-imidazolecarboxamide (R04559, EC 4.3.2.2). Catalysed by adenylosuccinate lyase: purB (M3M28_12175).
- 1-(5'-Phosphoribosyl)-5-amino-4-imidazolecarboxamide <=> 1-(5'-Phosphoribosyl)-5-formamido-4-imidazolecarboxamide. 10-Formyltetrahydrofolate + 1-(5'-Phosphoribosyl)-5-amino-4-imidazolecarboxamide <=> Tetrahydrofolate + 1-(5'-Phosphoribosyl)-5-formamido-4-imidazolecarboxamide (R04560, EC 2.1.2.3). Catalysed by phosphoribosylaminoimidazolecarboxamide formyltransferase / IMP cyclohydrolase: purH.
- (2S,3S)-3-Hydroxy-2-methylbutanoyl-CoA <=> 2-Methylbut-2-enoyl-CoA. (2S,3S)-3-Hydroxy-2-methylbutanoyl-CoA <=> 2-Methylbut-2-enoyl-CoA + H2O (R04204, EC 4.2.1.17). Catalysed by enoyl-CoA hydratase: M3M28_03890.
- 2-Octaprenyl-6-methoxy-1,4-benzoquinone <=> 2-Octaprenyl-3-methyl-6-methoxy-1,4-benzoquinone. 2-Octaprenyl-6-methoxy-1,4-benzoquinone + S-Adenosyl-L-methionine <=> 2-Octaprenyl-3-methyl-6-methoxy-1,4-benzoquinone + S-Adenosyl-L-homocysteine (R04990). Catalysed by demethylmenaquinone methyltransferase / 2-methoxy-6-polyprenyl-1,4-benzoquinol methylase: M3M28_11155.
- meso-2,3-Butanediol <=> (S)-Acetoin. meso-2,3-Butanediol + NAD+ <=> (S)-Acetoin + NADH + H+ (R10504, EC 1.1.1.-). Catalysed by (R,R)-butanediol dehydrogenase / meso-butanediol dehydrogenase / diacetyl reductase: M3M28_11620.
- meso-2,3-Butanediol <=> (R)-Acetoin. meso-2,3-Butanediol + NAD+ <=> (R)-Acetoin + NADH + H+ (R10505, EC 1.1.1.-). Catalysed by meso-butanediol dehydrogenase / (S,S)-butanediol dehydrogenase / diacetyl reductase: M3M28_05955.
- Very-long-chain acyl-CoA <=> Very-long-chain alpha-carboxyacyl-CoA. ATP + Very-long-chain acyl-CoA + HCO3- <=> ADP + Orthophosphate + Very-long-chain alpha-carboxyacyl-CoA (R13256, EC 6.4.1.-). Catalysed by acetyl-CoA/propionyl-CoA/long-chain acyl-CoA carboxylase, biotin carboxylase, biotin carboxyl carrier protein: M3M28_10205, M3M28_10315; propionyl-CoA/long-chain acyl-CoA carboxylase carboxyl transferase subunit: M3M28_10270.
- UDP-glucose <=> D-Glucose 1-phosphate. UTP + D-Glucose 1-phosphate <=> Diphosphate + UDP-glucose (R00289, EC 2.7.7.9). Catalysed by UTP--glucose-1-phosphate uridylyltransferase: galU (M3M28_03730).
- Links UDP-glucose and UDP-6-sulfoquinovose. UDP-glucose + Sulfite <=> UDP-6-sulfoquinovose + H2O (R05775, EC 3.13.1.1). Catalysed by UDP-sulfoquinovose synthase: M3M28_00010.
- (S)-3-Methyl-2-oxopentanoic acid + Enzyme N6-(lipoyl)lysine <=> [Dihydrolipoyllysine-residue (2-methylpropanoyl)transferase] S-(2-methylbutanoyl)dihydrolipoyllysine + CO2 (R04225, EC 1.2.4.4). Catalysed by 2-oxoisovalerate dehydrogenase E1 component subunit alpha: M3M28_11275, M3M28_12145; 2-oxoisovalerate dehydrogenase E1 component subunit beta: M3M28_11270, M3M28_12140; 2-oxoisovalerate dehydrogenase E1 component: M3M28_00355.
- Enzyme N6-(dihydrolipoyl)lysine + NAD+ <=> Enzyme N6-(lipoyl)lysine + NADH + H+ (R07618, EC 1.8.1.4). Catalysed by dihydrolipoyl dehydrogenase: lpdA.

Other genes on the map:
- M3M28_12485: C45 family peptidase [K19200]

Modules complete in this genome:
- Valine/isoleucine biosynthesis, pyruvate => valine / 2-oxobutanoate => isoleucine (M00019)
- Cysteine biosynthesis, serine => cysteine (M00021)
- Tryptophan biosynthesis, chorismate => tryptophan (M00023)
- C10-C20 isoprenoid biosynthesis, bacteria (M00364)
- C10-C20 isoprenoid biosynthesis, archaea (M00365)
- Histidine biosynthesis, PRPP => histidine (M00026)
- Threonine biosynthesis, aspartate => homoserine => threonine (M00018)
- C5 isoprenoid biosynthesis, non-mevalonate pathway (M00096)
- Leucine biosynthesis, 2-oxoisovalerate => 2-oxoisocaproate (M00432)
- dTDP-L-Rha biosynthesis, Glc-1P => dTDP-L-Rha (M00793)

Related pathways:
- Glycolysis / Gluconeogenesis; Citrate cycle (TCA cycle); Pentose phosphate pathway; Ascorbate and aldarate metabolism; Ubiquinone and other terpenoid-quinone biosynthesis; Arginine biosynthesis; Purine metabolism; Alanine, aspartate and glutamate metabolism; Glycine, serine and threonine metabolism; Monobactam biosynthesis; Cysteine and methionine metabolism; Valine, leucine and isoleucine degradation; Valine, leucine and isoleucine biosynthesis; Lysine biosynthesis; Penicillin and cephalosporin biosynthesis; Carbapenem biosynthesis; Histidine metabolism; Tryptophan metabolism; Phenylalanine, tyrosine and tryptophan biosynthesis; Novobiocin biosynthesis; Cyanoamino acid metabolism; Starch and sucrose metabolism; Streptomycin biosynthesis; Polyketide sugar unit biosynthesis; Acarbose and validamycin biosynthesis; Glycerophospholipid metabolism; alpha-Linolenic acid metabolism; Glyoxylate and dicarboxylate metabolism; Butanoate metabolism; Riboflavin metabolism; Pantothenate and CoA biosynthesis; Porphyrin metabolism; Terpenoid backbone biosynthesis
